# Thiamine metabolism - Mycobacterium canettii CIPT 140070010
KEGG pathway mcx00730
Organism: Mycobacterium canettii CIPT 140070010 (Prokaryotes > Bacteria > Actinomycetota > Mycobacterium)
Derived from the reference map by orthology, which does not show that the pathway is active here.
Class: Metabolism > Metabolism of cofactors and vitamins

## Thiamine biosynthesis, prokaryotes, AIR (+ DXP/glycine) => TMP/TPP (module M00895, partly present)
1. Sulfur-carrier protein => Adenylyl-[sulfur-carrier protein]. Reaction R07459. No gene is listed for this step.
2. Adenylyl-[sulfur-carrier protein] => Thiocarboxy-[sulfur-carrier protein]. Reaction R07461. No gene is listed for this step.
3. New starting compound: Glycine => Iminoglycine. Glycine + Oxygen <=> Iminoglycine + Hydrogen peroxide (R07463, EC 1.4.3.19). Catalysed by glycine oxidase: thiO (BN42_20136).
4. 1-Deoxy-D-xylulose 5-phosphate + Iminoglycine + Thiocarboxy-[sulfur-carrier protein] => 2-[(2R,5Z)-2-Carboxy-4-methylthiazol-5(2H)-ylidene]ethyl phosphate. 1-Deoxy-D-xylulose 5-phosphate + Iminoglycine + Thiocarboxy-[sulfur-carrier protein] <=> 2-[(2R,5Z)-2-Carboxy-4-methylthiazol-5(2H)-ylidene]ethyl phosphate + Sulfur-carrier protein + 2 H2O (R10247, EC 2.8.1.10). Catalysed by thiazole synthase: thiG (BN42_20138).
5. 2-[(2R,5Z)-2-Carboxy-4-methylthiazol-5(2H)-ylidene]ethyl phosphate => 2-(2-Carboxy-4-methylthiazol-5-yl)ethyl phosphate. Reaction R09977. No gene is listed for this step.
6. New starting compound: Aminoimidazole ribotide => 4-Amino-2-methyl-5-(phosphooxymethyl)pyrimidine. Aminoimidazole ribotide + S-Adenosyl-L-methionine <=> 4-Amino-2-methyl-5-(phosphooxymethyl)pyrimidine + 5'-Deoxyadenosine + L-Methionine + Formate + CO (R03472, EC 4.1.99.17). Catalysed by phosphomethylpyrimidine synthase: thiC (BN42_20144).
7. 4-Amino-2-methyl-5-(phosphooxymethyl)pyrimidine => 4-Amino-5-hydroxymethyl-2-methylpyrimidine diphosphate. ATP + 4-Amino-2-methyl-5-(phosphooxymethyl)pyrimidine <=> ADP + 4-Amino-5-hydroxymethyl-2-methylpyrimidine diphosphate (R04509, EC 2.7.4.7). Catalysed by hydroxymethylpyrimidine/phosphomethylpyrimidine kinase: thiD (BN42_20143).
8. 4-Amino-5-hydroxymethyl-2-methylpyrimidine diphosphate + 2-(2-Carboxy-4-methylthiazol-5-yl)ethyl phosphate => Thiamin monophosphate. 4-Amino-5-hydroxymethyl-2-methylpyrimidine diphosphate + 2-(2-Carboxy-4-methylthiazol-5-yl)ethyl phosphate <=> Thiamin monophosphate + Diphosphate + CO2 (R10712, EC 2.5.1.3). Catalysed by thiamine-phosphate pyrophosphorylase: thiE (BN42_20135).
9. Thiamin monophosphate => Thiamin diphosphate. ATP + Thiamin monophosphate <=> ADP + Thiamin diphosphate (R00617, EC 2.7.4.16). Catalysed by thiamine-monophosphate kinase: thiL (BN42_40980).

## Thiamine salvage pathway, HMP/HET => TMP (module M00899, partly present)
1. 5-(2-Hydroxyethyl)-4-methylthiazole => 4-Methyl-5-(2-phosphooxyethyl)thiazole. Reaction R04448. No gene is listed for this step.
2. New starting compound: 4-Amino-5-hydroxymethyl-2-methylpyrimidine => 4-Amino-2-methyl-5-(phosphooxymethyl)pyrimidine. ATP + 4-Amino-5-hydroxymethyl-2-methylpyrimidine <=> ADP + 4-Amino-2-methyl-5-(phosphooxymethyl)pyrimidine (R03471, EC 2.7.1.49). Catalysed by hydroxymethylpyrimidine/phosphomethylpyrimidine kinase: thiD.
3. 4-Amino-2-methyl-5-(phosphooxymethyl)pyrimidine => 4-Amino-5-hydroxymethyl-2-methylpyrimidine diphosphate. Reaction R04509 (thiD), as in step 7 of module M00895.
4. 4-Amino-5-hydroxymethyl-2-methylpyrimidine diphosphate + 4-Methyl-5-(2-phosphooxyethyl)thiazole => Thiamin monophosphate. 4-Amino-5-hydroxymethyl-2-methylpyrimidine diphosphate + 4-Methyl-5-(2-phosphooxyethyl)thiazole <=> Diphosphate + Thiamin monophosphate (R03223, EC 2.5.1.3). Catalysed by thiamine-phosphate pyrophosphorylase: thiE.

## Further reactions
- Thiamin monophosphate => Thiamine. Thiamin monophosphate + H2O <=> Thiamine + Orthophosphate (R02135, EC 3.1.3.100). Catalysed by ribosome biogenesis GTPase / thiamine phosphate phosphatase: BN42_41279.
- Thiamin diphosphate => Thiamin monophosphate. Thiamin diphosphate + H2O <=> Thiamin monophosphate + Orthophosphate (R00615, EC 3.6.1.-). Catalysed by ribosome biogenesis GTPase / thiamine phosphate phosphatase: BN42_41279.
- Thiamin diphosphate => Thiamin triphosphate. Thiamin diphosphate + ADP <=> Thiamin triphosphate + AMP (R11319, EC 2.7.4.3). Catalysed by adenylate kinase: adk (BN42_20492).
- D-Glyceraldehyde 3-phosphate + Pyruvate => 1-Deoxy-D-xylulose 5-phosphate. Pyruvate + D-Glyceraldehyde 3-phosphate <=> 1-Deoxy-D-xylulose 5-phosphate + CO2 (R05636, EC 2.2.1.7). Catalysed by 1-deoxy-D-xylulose-5-phosphate synthase: dxs (BN42_50040), dxs (BN42_40656).
- [Enzyme]-cysteine + L-Cysteine => [Enzyme]-S-sulfanylcysteine. [Enzyme]-cysteine + L-Cysteine <=> [Enzyme]-S-sulfanylcysteine + L-Alanine (R07460, EC 2.8.1.7). Catalysed by cysteine desulfurase: iscS (BN42_41028).
